blankName (saracardoso/Metabolic_Models): ROS detoxification
Organism: Homo sapiens
10 reactions and 4 genes.

1. MAR03960, EC 1.15.1.1
   2 H+ + 2 O2- => H2O2 + O2  (cytosol)
   Genes: SOD3 or SOD2 or SOD1
   Evidence: PMID 17603022, 6240978, 7876265 Closed in the default model.

2. MAR03980, EC 1.11.1.6
   2 H2O2 => 2 H2O + O2  (cytosol)
   Genes: CAT
   Evidence: PMID 12054464, 1657986 Closed in the default model.

3. MAR03982, EC 1.11.1.6
   2 H2O2 => 2 H2O + O2  (mitochondria)
   Genes: CAT
   Evidence: PMID 12054464, 1657986

4. MAR04767, EC 2.4.1.95
   bilirubin + bilirubin-bisglucuronoside => 2 bilirubin-monoglucuronoside  (endoplasmic reticulum)

5. MAR06608
   hydroxide => hydroxyl radical  (cytosol) Closed in the default model.

6. MAR08409, EC 1.15.1.1
   2 H+ + 2 O2- => H2O2 + O2  (extracellular)
   Genes: SOD3 Closed in the default model.

7. MAR08410, EC 1.15.1.1
   2 H+ + 2 O2- => H2O2 + O2  (mitochondria)
   Genes: SOD2

8. MAR08413, EC 1.15.1.1
   2 H+ + 2 O2- => H2O2 + O2  (nucleus)
   Genes: SOD1

9. MAR08415, EC 1.15.1.1
   2 H+ + 2 O2- => H2O2 + O2  (peroxisome)
   Genes: SOD1

10. Catalase
   2 H2O2 => 2 H2O + O2  (endoplasmic reticulum) Closed in the default model.

Genes: SOD3, SOD2, SOD1, CAT